Porphyrin and chlorophyll metabolism in Veillonella parvula
Subsystem of 29466.62 (emmamglass/PATHGENN), a genome-scale metabolic model of Veillonella parvula. It holds 44 reactions and 53 genes.
The model file names no subsystems; reactions are grouped by the subsystem or pathway that their identifiers have in BiGG, VMH, KEGG or MetaCyc, so a group may be only a fragment of its pathway.
The model names genes by KEGG entries, such as vpr:Vpar_0216. These are probably homologs, not this organism's own genes.

reaction | equation | compartment | EC | gene rule | PMID
RXN-10642 | UroporphyrinogenI + 4 H+ → CoproporphyrinogenI + 4 CO2 | cytosol | 4.1.1.37 | vpr:Vpar_0216 | -
ATP:cobinamide Cobeta-adenosyltransferase | Cobinamide + ATP ⇌ Triphosphate + Adenosyl cobinamide | cytosol | 2.5.1.17 | vpr:Vpar_0903 or vpr:Vpar_1128 or vpr:Vpar_1843 | -
ATP:cob(I)yrinic acid-a,c-diamide Cobeta-adenosyltransferase | Cob(I)yrinate diamide + ATP ⇌ Adenosyl cobyrinate diamide + Triphosphate | cytosol | 2.5.1.17 | vpr:Vpar_0903 or vpr:Vpar_1128 or vpr:Vpar_1843 | -
Atp:Cob(I)Alamin Co-Beta-Adenosyltransferase | Cbl + ATP ⇌ Calomide + Triphosphate | cytosol | 2.5.1.17 | vpr:Vpar_0903 or vpr:Vpar_1128 or vpr:Vpar_1843 | -
Cobs | alpha-Ribazole + Adenosylcobinamide-GDP ⇌ H+ + GMP + Calomide | cytosol | 2.7.8.26 | vpr:Vpar_0908 | -
adenosylcobyric acid synthase (glutamine-hydrolysing) | 4 H2O + 4 ATP + 4 L-Glutamine + Adenosyl cobyrinate diamide ⇌ Adenosylcobyric acid + 4 ADP + 4 Phosphate + 4 L-Glutamate + 4 H+ | cytosol | 6.3.5.10 | vpr:Vpar_0906 | -
Cobyrinate:L-Glutamine Amido-Ligase (Adp-Forming) | 2 H2O + 2 ATP + 2 L-Glutamine + Cobyrinate ⇌ Cob(II)yrinate diamide + 2 ADP + 2 Phosphate + 2 L-Glutamate + 2 H+ | cytosol | 6.3.5.11 | vpr:Vpar_1129 | -
rxn06887 | 2 H2O + 2 ATP + 2 L-Glutamine + Hydrogenobyrinate ⇌ Hydrogenobyrinate diamide + 2 ADP + 2 Phosphate + 2 L-Glutamate + 2 H+ | cytosol | 6.3.5.9 | vpr:Vpar_1129 | -
Hydrogenobyrinic-Acid-A,C-Diamide:Cobalt Cobalt-Ligase (Adp-Forming) | H2O + ATP + Co2+ + Hydrogenobyrinate diamide ⇌ ADP + Phosphate + 5 H+ + Cob(II)yrinate diamide | cytosol | 6.6.1.2 | vpr:Vpar_0072 | -
Adenosylcobinamide-Phosphate Synthase | (R)-1-Aminopropan-2-yl phosphate + Adenosylcobyric acid + ATP ⇌ Adenosyl cobinamide phosphate + ADP + Phosphate + H+ | cytosol | 6.3.1.10 | vpr:Vpar_0907 | -
rxn04413 | GTP + Adenosyl cobinamide ⇌ GDP + H+ + Adenosyl cobinamide phosphate | cytosol | 2.7.1.156 | vpr:Vpar_0905 | -
Adenosyl cobinamide phosphate guanyltransferase | GTP + Adenosyl cobinamide phosphate ⇌ Adenosylcobinamide-GDP + PPi | cytosol | 2.7.7.62 | vpr:Vpar_0905 | -
Adenosyl cobinamide kinase | Adenosyl cobinamide + ATP ⇌ Adenosyl cobinamide phosphate + ADP + H+ | cytosol | 2.7.1.156 | vpr:Vpar_0905 | -
adenosylcobyric acid:(R)-1-aminopropan-2-ol ligase (ADP-forming) | 1-Aminopropan-2-ol + ATP + Adenosylcobyric acid ⇌ Adenosyl cobinamide + ADP + Phosphate + H+ | cytosol | 6.3.1.10 | vpr:Vpar_0907 | -
adenosylcobinamide amidohydrolase | 1-Aminopropan-2-ol + Adenosylcobyric acid ⇌ H2O + Adenosyl cobinamide | cytosol | 3.5.1.90 | dho:Dia5BBH33_05930 | -
CobT | Dimethylbenzimidazole + Nicotinate ribonucleotide ⇌ alpha-Ribazole 5'-phosphate + H+ + Niacin | cytosol | 2.4.2.21 | bpsa:BBU_1201 or bpl:BURPS1106A_1037 or vpr:Vpar_1457 or vpr:Vpar_1456 or vpr:Vpar_1602 | -
alpha-ribazole 5-phosphate phosphatase | H2O + alpha-Ribazole 5'-phosphate → alpha-Ribazole + Phosphate | cytosol | 3.1.3.73 | thep:DYI95_010310 or vpr:Vpar_0911 | -
S-Adenosyl-L-methionine:precorrin-3B C17-methyltransferase | Precorrin 3B + S-Adenosyl-L-methionine ⇌ Precorrin 4 + S-Adenosyl-homocysteine + 2 H+ | cytosol | 2.1.1.131 | vpr:Vpar_1141 | -
S-Adenosyl-L-Methionine:Cobalt-Precorrin-5B (C1)-Methyltransferase | S-Adenosyl-L-methionine + Cobalt-precorrin 5B ⇌ S-Adenosyl-homocysteine + Cobalt-precorrin 6 + H+ | cytosol | 2.1.1.195 | fpa:FPR_29210 or fpr:FP2_02770 or vpr:Vpar_1146 or pth:PTH_0951 or fpra:CG447_11805 | -
precorrin-3B C17-methyltransferase | Cobalt-precorrin 3 + S-Adenosyl-L-methionine ⇌ Cobalt-precorrin 4 + S-Adenosyl-homocysteine + H+ | cytosol | 2.1.1.131 | vpr:Vpar_1141 | -
S-Adenosyl-L-methionine:precorrin-4 C20-methyltransferase | S-Adenosyl-L-methionine + Precorrin 2 ⇌ Precorrin 3A + S-Adenosyl-homocysteine + H+ | cytosol | 2.1.1.130 | vpr:Vpar_1130 | -
S-adenosyl-L-methionine:cobalt-factor-II C20-methyltransferase | S-Adenosyl-L-methionine + Cobalt-precorrin 2 ⇌ Cobalt-factor III + S-Adenosyl-homocysteine + H+ | cytosol | 2.1.1.151 | vpr:Vpar_1130 | -
Uroporphyrinogen Methyltransferase | 2 S-Adenosyl-L-methionine + UroporphyrinogenIII ⇌ 2 S-Adenosyl-homocysteine + H+ + Precorrin 2 | cytosol | 2.1.1.107 | vpr:Vpar_1424 | -
S-adenosyl-L-methionine:precorrin-4 C11 methyltransferase | S-Adenosyl-L-methionine + Precorrin 4 ⇌ Precorrin 5 + S-Adenosyl-homocysteine + H+ | cytosol | 2.1.1.133 | vpr:Vpar_1143 | -
Precorrin-4 C11-Methyltransferase | S-Adenosyl-L-methionine + Cobalt-precorrin 4 ⇌ S-Adenosyl-homocysteine + Cobalt-precorrin 5 | cytosol | 2.1.1.133 | vpr:Vpar_1143 | -
Cobalt-Precorrin5A Hydrolase | Cobalt-precorrin 5 + H2O ⇌ H+ + Acetaldehyde + Cobalt-precorrin 5B | cytosol | 3.7.1.12 | vpr:Vpar_1142 | -
S-Adenosyl-L-methionine:uroporphyrin-III C-methyltransferase | Precorrin 2 + NAD ⇌ NADH + 2 H+ + Sirohydrochlorin | cytosol | 1.3.1.76 | vpr:Vpar_1427 | -
Sirohydrochlorin Ferrochelatase | Sirohydrochlorin + Fe2+ ⇌ Siroheme + 2 H+ | cytosol | 4.99.1.4 | vpr:Vpar_1427 | -
Anaerobic Cobalt Chelatase | Co2+ + Sirohydrochlorin ⇌ Cobalt-precorrin 2 + 2 H+ | cytosol | 4.99.1.3 | vpr:Vpar_1132 or vbc:C5Q97_14600 or vpr:Vpar_1135 or kal:KALB_1452 or vpr:Vpar_1131 | -
precorrin-6A reductase | NADPH + 2 H+ + Cobalt-precorrin 6 ⇌ Cobalt-precorrin 6B + NADP | cytosol | 1.3.1.54 | vpr:Vpar_1140 | -
precorrin-8X methylmutase | Cobalt-precorrin 8 ⇌ Cobyrinate + H+ | cytosol | 5.4.1.2, 5.4.99.60 | vpr:Vpar_1139 | -
Precorrin 8X 11,12-methylmutase | Precorrin 8 + 3 H+ ⇌ Hydrogenobyrinate | cytosol | 5.4.1.2, 5.4.99.61 | vpr:Vpar_1139 | -
precorrin-6Y:NADP+ oxidoreductase | Precorrin 6B + NADP ⇌ Precorrin 6A + NADPH + H+ | cytosol | 1.3.1.54 | vpr:Vpar_1140 | -
(S)-4-Amino-5-oxopentanoate 4,5-aminomutase | L-Glutamate1-semialdehyde ⇌ 5-Aminolevulinate | cytosol | 5.4.3.8 | vpr:Vpar_1422 | -
5-Aminolevulinate hydro-lyase(adding 5-aminolevulinate and | 2 5-Aminolevulinate → 2 H2O + H+ + Porphobilinogen | cytosol | 4.2.1.24 | vpr:Vpar_1423 | -
(4-[2-carboxyethyl]-3-[carboxymethyl]pyrrol-2-yl)methyltransferase (hydrolysing) | 4 Porphobilinogen + H2O → Hydroxymethylbilane + 4 NH3 | cytosol | 2.5.1.61, 4.3.1.8 | vpr:Vpar_1425 | -
Hydroxymethylbilane hydro-lyase(cyclizing) | Hydroxymethylbilane ⇌ H2O + UroporphyrinogenIII | cytosol | 4.2.1.75 | vpr:Vpar_1424 | -
Uroporphyrinogen Iii Decarboxylase | UroporphyrinogenIII + 4 H+ → CoproporphyrinogenIII + 4 CO2 | cytosol | 4.1.1.37 | vpr:Vpar_0216 | -
Coproporphyrinogen-Iii:S-Adenosyl-L-Methionine Oxidoreductase(Decarboxylating) | 2 S-Adenosyl-L-methionine + CoproporphyrinogenIII ⇌ ProtoporphyrinogenIX + 2 5'-Deoxyadenosine + 2 CO2 + 2 L-Methionine | cytosol | 1.3.98.3, 1.3.99.22 | apal:BN85408930 or bts:Btus_1224 or vpr:Vpar_1209 or ctae:BGI42_04245 or vpr:Vpar_0878 or grl:LPB144_08830 | -
Protoporphyrinogen Oxidase (Ppox) | 3 O2 + 2 ProtoporphyrinogenIX ⇌ 6 H2O + 2 Protoporphyrin | cytosol | 1.3.3.4 | vpr:Vpar_0218 | -
FCLT | Protoporphyrin + Fe2+ ⇌ Heme + 2 H+ | cytosol | 4.99.1.1 | vpr:Vpar_0217 or aji:C0Z10_02090 | -
Magnesium-protoporphyrin IX chelatase | Mg + H2O + ATP + Protoporphyrin ⇌ Mg-protoporphyrin IX + ADP + Phosphate + 3 H+ | cytosol | 6.6.1.1 | sta:STHERM_c13550 or vpr:Vpar_0071 or vpr:Vpar_0070 | -
threonine-phosphate synthase | ATP + L-Threonine ⇌ ADP + H+ + L-Threonine phosphate | cytosol | 2.7.1.-, 2.7.1.177 | vpr:Vpar_0909 | -
L-threonine-O-3-phosphate carboxy-lyase | L-Threonine phosphate + H+ → CO2 + (R)-1-Aminopropan-2-yl phosphate | cytosol | 4.1.1.81 | vpr:Vpar_0910 | -